One subsystem of AGORA2 Bacteroides vulgatus ERR1203951, a genome-scale metabolic model of Bacteroides vulgatus ERR1203951, version 2.01: 9 reactions and 7 genes.

1. DCMP Deaminase, EC 3.5.4.12
   dCMP + H2O + H+ <-> dUMP + Ammonium  (cytosol)
   Genes: ERR1203951.contigs.RAST.CDS.4731

2. 5-Nucleotidase (dUMP), EC 3.1.3.5, 3.1.3.89
   dUMP + H2O -> Deoxyuridine + phosphate  (cytosol)
   Genes: (ERR1203951.contigs.RAST.CDS.2783 or ERR1203951.contigs.RAST.CDS.2784 or ERR1203951.contigs.RAST.CDS.2022) or ERR1203951.contigs.RAST.CDS.4857

3. DUTP Diphosphatase, EC 3.6.1.-, 3.6.1.23, 3.6.1.9
   dUTP + H2O -> dUMP + H+ + Diphosphate  (cytosol)
   Genes: ERR1203951.contigs.RAST.CDS.443

4. 5-Nucleotidase (UMP), EC 3.1.3.5
   H2O + UMP -> phosphate + Uridine  (cytosol)
   Genes: ERR1203951.contigs.RAST.CDS.2783 or ERR1203951.contigs.RAST.CDS.2022 or ERR1203951.contigs.RAST.CDS.2784

5. 5-Nucleotidase (dCMP), EC 3.1.3.5, 3.1.3.89
   dCMP + H2O -> Deoxycytidine + phosphate  (cytosol)
   Genes: ERR1203951.contigs.RAST.CDS.2783 or ERR1203951.contigs.RAST.CDS.2784 or ERR1203951.contigs.RAST.CDS.2022

6. Deoxycytidine Deaminase, EC 3.5.4.5
   Deoxycytidine + H2O + H+ -> Deoxyuridine + Ammonium  (cytosol)
   Genes: ERR1203951.contigs.RAST.CDS.3383

7. 5-Nucleotidase (CMP), EC 3.1.3.5, 3.1.3.91
   CMP + H2O -> Cytidine + phosphate  (cytosol)
   Genes: ERR1203951.contigs.RAST.CDS.2783 or ERR1203951.contigs.RAST.CDS.2022 or ERR1203951.contigs.RAST.CDS.2784

8. Cytidine Deaminase, EC 3.5.4.5
   Cytidine + H2O + H+ -> Ammonium + Uridine  (cytosol)
   Genes: ERR1203951.contigs.RAST.CDS.3383

9. 5-Nucleotidase (dTMP), EC 3.1.3.35, 3.1.3.5, 3.1.3.89
   dTMP + H2O -> phosphate + Thymidine  (cytosol)
   Genes: ERR1203951.contigs.RAST.CDS.2783 or ERR1203951.contigs.RAST.CDS.2022 or ERR1203951.contigs.RAST.CDS.2784

Genes: ERR1203951.contigs.RAST.CDS.3383, ERR1203951.contigs.RAST.CDS.4731, ERR1203951.contigs.RAST.CDS.443, ERR1203951.contigs.RAST.CDS.2783, ERR1203951.contigs.RAST.CDS.2784, ERR1203951.contigs.RAST.CDS.2022, ERR1203951.contigs.RAST.CDS.4857

Subsystem: Pyrimidine catabolism